# Carbon metabolism - Thiospirochaeta perfilievii
KEGG pathway sper01200
Organism: Thiospirochaeta perfilievii (Prokaryotes > Bacteria > Spirochaetota > Thiospirochaeta)
Genes are placed on KEGG's reference pathway by orthology. The organism may not use every step.
Class: Pathway map

[Glycolysis (Embden-Meyerhof pathway), glucose => pyruvate (module M00001, complete in this genome)]
1. alpha-D-Glucose => alpha-D-Glucose 6-phosphate. ATP + alpha-D-Glucose <=> ADP + alpha-D-Glucose 6-phosphate (R01786, EC 2.7.1.2). Catalysed by glucokinase: EW093_10475.
2. alpha-D-Glucose 6-phosphate <=> D-Fructose 6-phosphate (R13199, EC 5.3.1.9). Catalysed by glucose-6-phosphate isomerase: EW093_05960.
3. D-Fructose 6-phosphate => D-Fructose 1,6-bisphosphate. ATP + D-Fructose 6-phosphate <=> ADP + D-Fructose 1,6-bisphosphate (R00756, EC 2.7.1.11). Catalysed by 6-phosphofructokinase 1: EW093_05970; ATP-dependent phosphofructokinase / diphosphate-dependent phosphofructokinase: EW093_10070.
4. D-Fructose 1,6-bisphosphate <=> Glycerone phosphate + D-Glyceraldehyde 3-phosphate (R01068, EC 4.1.2.13). Catalysed by fructose-bisphosphate aldolase, class II: fbaA (EW093_15315).
5. Glycerone phosphate <=> D-Glyceraldehyde 3-phosphate. D-Glyceraldehyde 3-phosphate <=> Glycerone phosphate (R01015, EC 5.3.1.1). Catalysed by triosephosphate isomerase (TIM): EW093_14480.
6. D-Glyceraldehyde 3-phosphate <=> 3-Phospho-D-glyceroyl phosphate. D-Glyceraldehyde 3-phosphate + Orthophosphate + NAD+ <=> 3-Phospho-D-glyceroyl phosphate + NADH + H+ (R01061, EC 1.2.1.12). Catalysed by glyceraldehyde 3-phosphate dehydrogenase (phosphorylating): EW093_14400.
7. 3-Phospho-D-glyceroyl phosphate <=> 3-Phospho-D-glycerate. ATP + 3-Phospho-D-glycerate <=> ADP + 3-Phospho-D-glyceroyl phosphate (R01512, EC 2.7.2.3). Catalysed by phosphoglycerate kinase: EW093_14475.
8. 3-Phospho-D-glycerate <=> 2-Phospho-D-glycerate. 2-Phospho-D-glycerate <=> 3-Phospho-D-glycerate (R01518, EC 5.4.2.12). Catalysed by 2,3-bisphosphoglycerate-independent phosphoglycerate mutase: EW093_01790.
9. 2-Phospho-D-glycerate <=> Phosphoenolpyruvate. 2-Phospho-D-glycerate <=> Phosphoenolpyruvate + H2O (R00658, EC 4.2.1.11). Catalysed by enolase 1/2/3: EW093_12125.
10. Phosphoenolpyruvate => Pyruvate. ATP + Pyruvate <=> ADP + Phosphoenolpyruvate (R00200, EC 2.7.1.40). Catalysed by pyruvate kinase: pyk (EW093_14150).

[Pentose phosphate pathway, oxidative phase, glucose-6P => ribulose-5P (module M00006, complete in this genome)]
1. beta-D-Glucose 6-phosphate => D-Glucono-1,5-lactone 6-phosphate. beta-D-Glucose 6-phosphate + NADP+ <=> D-Glucono-1,5-lactone 6-phosphate + NADPH + H+ (R02736, EC 1.1.1.363, 1.1.1.49). Catalysed by glucose-6-phosphate 1-dehydrogenase: zwf (EW093_01835). Alternatively: beta-D-Glucose 6-phosphate + NAD+ <=> D-Glucono-1,5-lactone 6-phosphate + NADH + H+ (R10907, EC 1.1.1.363). Catalysed by glucose-6-phosphate 1-dehydrogenase: zwf.
2. D-Glucono-1,5-lactone 6-phosphate => 6-Phospho-D-gluconate. D-Glucono-1,5-lactone 6-phosphate + H2O <=> 6-Phospho-D-gluconate (R02035, EC 3.1.1.31). Catalysed by 6-phosphogluconolactonase: EW093_01830; 6-phosphogluconolactonase: EW093_12675.
3. 6-Phospho-D-gluconate => D-Ribulose 5-phosphate. 6-Phospho-D-gluconate + NADP+ <=> D-Ribulose 5-phosphate + CO2 + NADPH + H+ (R01528, EC 1.1.1.44). Catalysed by 6-phosphogluconate dehydrogenase: gnd (EW093_01840). Alternatively: 6-Phospho-D-gluconate + NAD+ <=> D-Ribulose 5-phosphate + CO2 + NADH + H+ (R10221, EC 1.1.1.343). Catalysed by 6-phosphogluconate dehydrogenase: gnd.

[Glycine cleavage system (module M00621, complete in this genome)]
1. Glycine + Lipoylprotein <=> [Protein]-S8-aminomethyldihydrolipoyllysine + CO2 (R03425, EC 1.4.4.2). Catalysed by glycine cleavage system P protein (glycine dehydrogenase) subunit 1: EW093_01930; glycine cleavage system P protein (glycine dehydrogenase) subunit 2: EW093_01925.
2. [Protein]-S8-aminomethyldihydrolipoyllysine + Tetrahydrofolate <=> Dihydrolipoylprotein + 5,10-Methylenetetrahydrofolate + Ammonia (R04125, EC 2.1.2.10). Catalysed by glycine cleavage system T protein (aminomethyltransferase): EW093_01940.
3. Dihydrolipoylprotein => Lipoylprotein. Dihydrolipoylprotein + NAD+ <=> Lipoylprotein + NADH + H+ (R03815, EC 1.8.1.4). Catalysed by dihydrolipoyl dehydrogenase: lpdA (EW093_01910).
4. From the substrate of step 2: Glycine + Tetrahydrofolate => Ammonia + 5,10-Methylenetetrahydrofolate. Glycine + Tetrahydrofolate + NAD+ <=> 5,10-Methylenetetrahydrofolate + Ammonia + CO2 + NADH + H+ (R01221, EC 1.4.1.27). Catalysed by glycine cleavage system P protein (glycine dehydrogenase) subunit 1: EW093_01930; glycine cleavage system P protein (glycine dehydrogenase) subunit 2: EW093_01925; dihydrolipoyl dehydrogenase: lpdA; glycine cleavage system T protein (aminomethyltransferase): EW093_01940; glycine cleavage system H protein: gcvH (EW093_01935).

[Citrate cycle, first carbon oxidation, oxaloacetate => 2-oxoglutarate (module M00010, complete in this genome)]
1. Oxaloacetate + Acetyl-CoA <=> Citrate. Citrate + CoA <=> Acetyl-CoA + H2O + Oxaloacetate (R00351, EC 2.3.3.5). Catalysed by 2-methylcitrate synthase: EW093_15580.
2. Citrate => Isocitrate. Citrate <=> cis-Aconitate + H2O (R01325, EC 4.2.1.3). Catalysed by aconitate hydratase A / 2-methylisocitrate dehydratase: EW093_07075. Then: Isocitrate <=> cis-Aconitate + H2O (R01900, EC 4.2.1.3). Catalysed by aconitate hydratase A / 2-methylisocitrate dehydratase: EW093_07075. Alternatively: Citrate <=> Isocitrate (R01324, EC 4.2.1.3). Catalysed by aconitate hydratase A / 2-methylisocitrate dehydratase: EW093_07075.
3. Isocitrate => 2-Oxoglutarate. Isocitrate + NADP+ <=> Oxalosuccinate + NADPH + H+ (R01899, EC 1.1.1.42). Catalysed by isocitrate dehydrogenase: EW093_04240. Then: Oxalosuccinate <=> 2-Oxoglutarate + CO2 (R00268, EC 1.1.1.42). Catalysed by isocitrate dehydrogenase: EW093_04240. Alternatively: Isocitrate + NADP+ <=> 2-Oxoglutarate + CO2 + NADPH + H+ (R00267, EC 1.1.1.42). Catalysed by isocitrate dehydrogenase: EW093_04240.

[Pyruvate oxidation, pyruvate => acetyl-CoA (module M00307, complete in this genome)]
1. Pyruvate + Thiamin diphosphate => 2-(alpha-Hydroxyethyl)thiamine diphosphate. Reaction R00014. No gene is listed for this step.
2. 2-(alpha-Hydroxyethyl)thiamine diphosphate + Enzyme N6-(lipoyl)lysine => [Dihydrolipoyllysine-residue acetyltransferase] S-acetyldihydrolipoyllysine + Thiamin diphosphate. Reaction R03270. No gene is listed for this step.
3. [Dihydrolipoyllysine-residue acetyltransferase] S-acetyldihydrolipoyllysine => Acetyl-CoA + Enzyme N6-(dihydrolipoyl)lysine. Reaction R02569. No gene is listed for this step.
Alternative to steps 1-3: Pyruvate => Acetyl-CoA. Pyruvate + CoA + NAD+ <=> Acetyl-CoA + CO2 + NADH + H+ (R00209, EC 1.2.1.104). Catalysed by dihydrolipoyl dehydrogenase: lpdA. Alternatively: 2 Reduced ferredoxin + Acetyl-CoA + CO2 + 2 H+ <=> 2 Oxidized ferredoxin + Pyruvate + CoA (R01196, EC 1.2.7.1, 1.2.7.11). Catalysed by 2-oxoglutarate/2-oxoacid ferredoxin oxidoreductase subunit alpha: vorB (EW093_14365); 2-oxoglutarate/2-oxoacid ferredoxin oxidoreductase subunit beta: EW093_14370; pyruvate-ferredoxin/flavodoxin oxidoreductase: nifJ (EW093_05770). Alternatively: Pyruvate + CoA + Oxidized flavodoxin <=> Acetyl-CoA + CO2 + Reduced flavodoxin (R10866, EC 1.2.8.1). Catalysed by pyruvate-ferredoxin/flavodoxin oxidoreductase: nifJ.
4. Enzyme N6-(dihydrolipoyl)lysine => Enzyme N6-(lipoyl)lysine. Enzyme N6-(dihydrolipoyl)lysine + NAD+ <=> Enzyme N6-(lipoyl)lysine + NADH + H+ (R07618, EC 1.8.1.4). Catalysed by dihydrolipoyl dehydrogenase: lpdA.

[Cysteine biosynthesis, serine => cysteine (module M00021, complete in this genome)]
1. L-Serine => O-Acetyl-L-serine. L-Serine + Acetyl-CoA <=> O-Acetyl-L-serine + CoA (R00586, EC 2.3.1.30). Catalysed by serine O-acetyltransferase: EW093_13625.
2. O-Acetyl-L-serine + Hydrogen sulfide => L-Cysteine. O-Acetyl-L-serine + Hydrogen sulfide <=> L-Cysteine + Acetate (R00897, EC 2.5.1.47). Catalysed by cysteine synthase: cysK (EW093_11185).

[Phosphate acetyltransferase-acetate kinase pathway, acetyl-CoA => acetate (module M00579, complete in this genome)]
1. Acetyl-CoA <=> Acetyl phosphate. Acetyl-CoA + Orthophosphate <=> CoA + Acetyl phosphate (R00230, EC 2.3.1.8). Catalysed by phosphate acetyltransferase: pta (EW093_13715).
2. Acetyl phosphate <=> Acetate. ATP + Acetate <=> ADP + Acetyl phosphate (R00315, EC 2.7.2.1). Catalysed by acetate kinase: EW093_12895.

[CAM (Crassulacean acid metabolism), light (module M00169, complete in this genome)]
1. (S)-Malate <=> Pyruvate + CO2. (S)-Malate + NADP+ <=> Pyruvate + CO2 + NADPH + H+ (R00216, EC 1.1.1.40). Catalysed by malate dehydrogenase (oxaloacetate-decarboxylating)(NADP+): EW093_13855.
2. Pyruvate => Phosphoenolpyruvate. ATP + Pyruvate + Orthophosphate <=> AMP + Phosphoenolpyruvate + Diphosphate (R00206, EC 2.7.9.1). Catalysed by pyruvate, orthophosphate dikinase: EW093_03625.

[Pentose phosphate pathway (Pentose phosphate cycle) (module M00004, partly present)]
1. beta-D-Glucose 6-phosphate => D-Glucono-1,5-lactone 6-phosphate. Reaction R02736 (zwf), as in step 1 of module M00006. Alternatively: Reaction R10907 (zwf), as in step 1 of module M00006.
2. D-Glucono-1,5-lactone 6-phosphate => 6-Phospho-D-gluconate. Reaction R02035 (EW093_01830, EW093_12675), as in step 2 of module M00006.
3. 6-Phospho-D-gluconate => D-Ribulose 5-phosphate. Reaction R01528 (gnd), as in step 3 of module M00006. Alternatively: Reaction R10221 (gnd), as in step 3 of module M00006.
4. D-Ribulose 5-phosphate <=> D-Xylulose 5-phosphate (R01529, EC 5.1.3.1). Catalysed by ribulose-phosphate 3-epimerase: rpe (EW093_14210).
5. From the product of step 3: D-Ribulose 5-phosphate <=> D-Ribose 5-phosphate. D-Ribose 5-phosphate <=> D-Ribulose 5-phosphate (R01056, EC 5.3.1.6). Catalysed by ribose 5-phosphate isomerase B: EW093_00440.
6. D-Ribose 5-phosphate + D-Xylulose 5-phosphate <=> Sedoheptulose 7-phosphate + D-Glyceraldehyde 3-phosphate. Sedoheptulose 7-phosphate + D-Glyceraldehyde 3-phosphate <=> D-Ribose 5-phosphate + D-Xylulose 5-phosphate (R01641, EC 2.2.1.1). Catalysed by transketolase: EW093_06650, tkt (EW093_12875).
7. Sedoheptulose 7-phosphate + D-Glyceraldehyde 3-phosphate <=> D-Erythrose 4-phosphate + D-Fructose 6-phosphate. Reaction R08575. No gene is listed for this step.
8. D-Erythrose 4-phosphate + D-Xylulose 5-phosphate <=> D-Fructose 6-phosphate + D-Glyceraldehyde 3-phosphate. D-Fructose 6-phosphate + D-Glyceraldehyde 3-phosphate <=> D-Erythrose 4-phosphate + D-Xylulose 5-phosphate (R01067, EC 2.2.1.1). Catalysed by transketolase: EW093_06650, tkt.
9. D-Fructose 6-phosphate <=> alpha-D-Glucose 6-phosphate. Reaction R13199 (EW093_05960), as in step 2 of module M00001.
10. alpha-D-Glucose 6-phosphate <=> beta-D-Glucose 6-phosphate (R02739, EC 5.3.1.9). Catalysed by glucose-6-phosphate isomerase: EW093_05960.

[Semi-phosphorylative Entner-Doudoroff pathway, gluconate => glycerate-3P (module M00308, partly present)]
1. D-Gluconic acid => 2-Dehydro-3-deoxy-D-gluconate. Reaction R01538. No gene is listed for this step.
2. 2-Dehydro-3-deoxy-D-gluconate => 2-Dehydro-3-deoxy-6-phospho-D-gluconate. ATP + 2-Dehydro-3-deoxy-D-gluconate <=> ADP + 2-Dehydro-3-deoxy-6-phospho-D-gluconate (R01541, EC 2.7.1.45). Catalysed by 2-dehydro-3-deoxygluconokinase: EW093_10375.
3. 2-Dehydro-3-deoxy-6-phospho-D-gluconate <=> D-Glyceraldehyde 3-phosphate + Pyruvate (R05605, EC 4.1.2.14). Catalysed by 2-dehydro-3-deoxyphosphogluconate aldolase / (4S)-4-hydroxy-2-oxoglutarate aldolase: EW093_10380.
4. D-Glyceraldehyde 3-phosphate <=> 3-Phospho-D-glyceroyl phosphate. Reaction R01061 (EW093_14400), as in step 6 of module M00001.
5. 3-Phospho-D-glyceroyl phosphate <=> 3-Phospho-D-glycerate. Reaction R01512 (EW093_14475), as in step 7 of module M00001.

[Serine biosynthesis, glycerate-3P => serine (module M00020, partly present)]
1. 3-Phospho-D-glycerate => 3-Phosphonooxypyruvate. 3-Phospho-D-glycerate + NAD+ <=> 3-Phosphonooxypyruvate + NADH + H+ (R01513, EC 1.1.1.95). Catalysed by D-3-phosphoglycerate dehydrogenase / 2-oxoglutarate reductase: EW093_07605.
2. 3-Phosphonooxypyruvate => O-Phospho-L-serine. O-Phospho-L-serine + 2-Oxoglutarate <=> 3-Phosphonooxypyruvate + L-Glutamate (R04173, EC 2.6.1.52). Catalysed by phosphoserine aminotransferase: serC (EW093_07600).
3. O-Phospho-L-serine => L-Serine. Reaction R00582. No gene is listed for this step.

[Further reactions]
Fumarate <=> (S)-Malate. (S)-Malate <=> Fumarate + H2O (R01082, EC 4.2.1.2). Catalysed by fumarate hydratase subunit beta: EW093_05150.
D-Erythrose 4-phosphate + Glycerone phosphate => Sedoheptulose 1,7-bisphosphate. Sedoheptulose 1,7-bisphosphate <=> Glycerone phosphate + D-Erythrose 4-phosphate (R01829, EC 4.1.2.13). Catalysed by fructose-bisphosphate aldolase, class II: fbaA.
Pyruvate => Oxaloacetate. ATP + Pyruvate + HCO3- <=> ADP + Orthophosphate + Oxaloacetate (R00344, EC 6.4.1.1). Catalysed by pyruvate carboxylase subunit B: EW093_03305, EW093_07115.
Succinyl-CoA <=> 2-Oxoglutarate. 2 Reduced ferredoxin + Succinyl-CoA + CO2 + 2 H+ <=> 2 Oxidized ferredoxin + 2-Oxoglutarate + CoA (R01197, EC 1.2.7.11, 1.2.7.3). Catalysed by 2-oxoglutarate/2-oxoacid ferredoxin oxidoreductase subunit alpha: vorB; 2-oxoglutarate/2-oxoacid ferredoxin oxidoreductase subunit beta: EW093_14370; 2-oxoglutarate ferredoxin oxidoreductase subunit delta: EW093_14360; 2-oxoglutarate ferredoxin oxidoreductase subunit gamma: EW093_14375.
Glycine => L-Serine. 5,10-Methylenetetrahydrofolate + Glycine + H2O <=> Tetrahydrofolate + L-Serine (R00945, EC 2.1.2.1). Catalysed by glycine hydroxymethyltransferase: EW093_02310.
Acetate => Acetyl-CoA. ATP + Acetate + CoA <=> AMP + Diphosphate + Acetyl-CoA (R00235, EC 6.2.1.1). Catalysed by acetyl-CoA synthetase: EW093_06350.
Formate + Tetrahydrofolate => 10-Formyltetrahydrofolate. Tetrahydrofolate + Formate + ATP <=> ADP + Orthophosphate + 10-Formyltetrahydrofolate (R00943, EC 6.3.4.3). Catalysed by formate--tetrahydrofolate ligase: EW093_04665.
D-Ribose 5-phosphate <=> 5-Phospho-alpha-D-ribose 1-diphosphate. ATP + D-Ribose 5-phosphate <=> AMP + 5-Phospho-alpha-D-ribose 1-diphosphate (R01049, EC 2.7.6.1). Catalysed by ribose-phosphate pyrophosphokinase: EW093_06520, prs (EW093_10610).
2-Oxoglutarate <=> L-Glutamate. L-Glutamate + NADP+ + H2O <=> 2-Oxoglutarate + Ammonia + NADPH + H+ (R00248, EC 1.4.1.3). Catalysed by glutamate dehydrogenase (NAD(P)+): EW093_12355.
(Z)-But-2-ene-1,2,3-tricarboxylate <=> (2S,3R)-3-Hydroxybutane-1,2,3-tricarboxylate. (2S,3R)-3-Hydroxybutane-1,2,3-tricarboxylate <=> (Z)-But-2-ene-1,2,3-tricarboxylate + H2O (R04425, EC 4.2.1.99). Catalysed by aconitate hydratase A / 2-methylisocitrate dehydratase: EW093_07075.
Crotonoyl-CoA => Butanoyl-CoA. Butanoyl-CoA + NAD+ <=> Crotonoyl-CoA + NADH + H+ (R01171, EC 1.3.1.44). Catalysed by enoyl-[acyl-carrier protein] reductase / trans-2-enoyl-CoA reductase (NAD+): EW093_03335.
2-Oxoglutarate => Succinyl-CoA. 2-Oxoglutarate + CoA + NAD+ <=> Succinyl-CoA + CO2 + NADH + H+ (R08549, EC 1.2.1.105). Catalysed by dihydrolipoyl dehydrogenase: lpdA.
alpha-D-Glucose 6-phosphate <=> beta-D-Fructose 6-phosphate (R02740, EC 5.3.1.9). Catalysed by glucose-6-phosphate isomerase: EW093_05960.
L-Serine => Ammonia + Pyruvate. L-Serine <=> Pyruvate + Ammonia (R00220, EC 4.3.1.17, 4.3.1.19). Catalysed by L-serine dehydratase: EW093_09660; threonine dehydratase: ilvA (EW093_04115).

[Modules complete in this genome]
Cysteine biosynthesis, serine => cysteine (M00021)
Citrate cycle, first carbon oxidation, oxaloacetate => 2-oxoglutarate (M00010)
Glycolysis, core module involving three-carbon compounds (M00002)
PRPP biosynthesis, ribose-5P => PRPP (M00005)
Pentose phosphate pathway, oxidative phase, glucose-6P => ribulose-5P (M00006)
Glycolysis (Embden-Meyerhof pathway), glucose => pyruvate (M00001)
Glycine cleavage system (M00621)
Phosphate acetyltransferase-acetate kinase pathway, acetyl-CoA => acetate (M00579)
Pyruvate oxidation, pyruvate => acetyl-CoA (M00307)
CAM (Crassulacean acid metabolism), light (M00169)
